One subsystem of SRR9274688.asm1 (Gibbons-Lab/2021_microbiome_course_data), a genome-scale metabolic model of an organism or community that the file does not name: 7 reactions and 9 genes.
The model file names no subsystems; reactions are grouped by the subsystem or pathway that their identifiers have in BiGG, VMH, KEGG or MetaCyc, so a group may be only a fragment of its pathway.

1. CHOLD3
   Choline + NADP+ → Betaine aldehyde + H+ + NADPH  (cytosol)
   Genes: k141_143_14

2. BEF
   Betaine aldehyde + FAD + H2O → FADH2 + Glycine betaine + H+  (cytosol)

3. Glycine-cleavage complex, EC 1.4.4.2
   Glycine + H+ + Lipoylprotein S2X → S Aminomethyldihydrolipoylprotein CH6NS2X + CO2  (cytosol)
   Genes: k141_196_96 or (k141_191_14 and k141_196_96) or (k141_196_96 and k141_248_21 and k141_92_18)

4. 2-Oxobutanoate dehydrogenase, cytosolic
   2-Oxobutanoate + CoA + NAD+ → CO2 + NADH + Propanoyl-CoA  (cytosol)
   Genes: (k141_193_2 and k141_282_3) or (k141_282_3 and k141_92_18)

5. SERDA
   L-Serine → 2-aminoprop-2-enoate + H2O + H+  (cytosol)
   Genes: k141_275_46

6. APDH
   2-aminoprop-2-enoate + H2O + H+ → Ammonium + Pyruvate  (cytosol)

7. Serine racemase, EC 5.1.1.10, 5.1.1.18
   L-Serine ⇌ D-Serine  (cytosol)
   Genes: k141_70_10

Subsystem: Glycine, serine and threonine metabolism